KBase model GCF_000725405.1: Lysine degradation
Organism: Dermacoccus nishinomiyaensis
3 reactions and 5 genes.
The model file names no subsystems; reactions are grouped by the subsystem or pathway that their identifiers have in BiGG, VMH, KEGG or MetaCyc, so a group may be only a fragment of its pathway.

reaction | equation | compartment | EC | gene rule | PMID
6-Amino-2-oxohexanoate cyclation | 2-Oxo-6-aminocaproate → H2O + H+ + delta1-Piperideine-2-carboxylate | cytosol | - | - | -
Butanoyl-CoA:(acceptor) 2,3-oxidoreductase | NADH + H+ + Crotonyl-CoA → NAD + Butyryl-CoA | cytosol | 1.3.1.44, 1.3.8.1 | HX89_RS08955 and HX89_RS10085 and HX89_RS01695 and HX89_RS03400 | -
L-Lysine:oxygen 2-oxidoreductase (decarboxylating) | O2 + L-Lysine → H2O + CO2 + 5-Aminopentanamide | cytosol | 1.13.12.2 | HX89_RS12555 | -

Genes: HX89_RS08955, HX89_RS10085, HX89_RS01695, HX89_RS03400, HX89_RS12555